Exopolysaccharide biosynthesis - Acinetobacter baumannii BJAB0715
KEGG pathway abab00543
Organism: Acinetobacter baumannii BJAB0715 (Prokaryotes > Bacteria > other Gammaproteobacteria > Acinetobacter)
Derived from the reference map by orthology, which does not show that the pathway is active here.
Class: Metabolism > Glycan biosynthesis and metabolism

Genes
- BJAB0715_01053: Glycosyltransferase, probably involved in cell wall biogenesis [K11936; EC 2.4.1.-]
- BJAB0715_02545: Glycosyltransferase, probably involved in cell wall biogenesis [K11936; EC 2.4.1.-]
- BJAB0715_02544: hypothetical protein [K11937]
- BJAB0715_01630: Serine acetyltransferase [K00640; EC 2.3.1.30]
- BJAB0715_01683: Serine acetyltransferase [K00640; EC 2.3.1.30]
